One subsystem of SRR22360817_bin.7 (ParkinsonLab/Chicken_microbiome), a genome-scale metabolic model of an organism or community that the file does not name: 4 reactions and 2 genes.

1. ATP:nicotinamide-nucleotide adenylyltransferase, EC 2.7.7.18
   Nicotinamide ribonucleotide + ATP <-> NAD + PPi  (cytosol)
   Genes: k141_50769_985_389

2. ATP:nicotinamide-nucleotide adenylyltransferase, EC 2.7.7.18
   ATP + Nicotinate ribonucleotide <-> PPi + Deamido-NAD  (cytosol)
   Genes: k141_50769_985_389

3. deamido-NAD+:ammonia ligase (AMP-forming), EC 6.3.5.1
   ATP + NH3 + Deamido-NAD -> 2 H+ + NAD + AMP + PPi  (cytosol)
   Genes: k141_160733_1540_50

4. Deamido-NAD+:L-glutamine amido-ligase (AMP-forming), EC 6.3.5.1
   H2O + ATP + Deamido-NAD + L-Glutamine -> 2 H+ + NAD + AMP + PPi + L-Glutamate  (cytosol)
   Genes: k141_160733_1540_50

Genes: k141_50769_985_389, k141_160733_1540_50

Subsystem: NAD de novo biosynthesis III